The Consensus Genome-Scale Metabolic Model of Yeast (hongzhonglu/digital_cell_course): Complex alcohol metabolism
Organism: Saccharomyces cerevisiae S288C
16 reactions and 14 genes.

- 3-methyl-2-oxobutanoate + H+ => carbon dioxide + isobutyraldehyde in the cytoplasm. 3-methyl-2-oxobutanoate decarboxylase (EC 4.1.1.-, 4.1.1.1, 4.1.1.43, 4.1.1.74), encoded by PDC6 or PDC1 or PDC5. PMID 12902239.
- H+ + isobutyraldehyde + NADH => isobutanol + NAD in the cytoplasm. aldehyde dehydrogenase (isobutyl alcohol, NAD) (EC 1.1.1.-, 1.1.1.1, 1.1.1.284), encoded by ADH5 or SFA1 or ADH1. PMID 12702265.
- acetyl-CoA + isobutanol => coenzyme A + isobutyl acetate in the cytoplasm. alcohol acetyltransferase (isobutyl alcohol) (EC 2.3.1.84), encoded by ATF2 or ATF1. PMID 12957907.
- H+ + isobutyraldehyde + NADPH => isobutanol + NADP(+) in the cytoplasm. aldehyde dehydrogenase (isobutyl alcohol, NADP) (EC 1.1.1.2), encoded by ADH7 or ADH6. PMID 11742541, 12423374.
- (S)-3-methyl-2-oxopentanoate + H+ => 2-methylbutanal + carbon dioxide in the cytoplasm. 3-methyl-2-oxopentanoate decarboxylase (EC 4.1.1.-, 4.1.1.1, 4.1.1.43, 4.1.1.74), encoded by THI3 or PDC6 or PDC1 or PDC5. PMID 12902239.
- 2-methylbutanal + H+ + NADH => 2-methylbutanol + NAD in the cytoplasm. aldehyde dehydrogenase (2-methylbutanol, NAD) (EC 1.1.1.-, 1.1.1.1, 1.1.1.284), encoded by ADH5 or SFA1 or ADH1. PMID 12702265.
- 2-methylbutanol + acetyl-CoA => 2-methylbutyl acetate + coenzyme A in the cytoplasm. alcohol acetyltransferase (2-methylbutanol) (EC 2.3.1.84), encoded by ATF2 or ATF1. PMID 12957907.
- 2-methylbutanal + H+ + NADPH => 2-methylbutanol + NADP(+) in the cytoplasm. aldehyde dehydrogenase (2-methylbutanol, NADP) (EC 1.1.1.-, 1.1.1.2), encoded by ADH7 or YPR1 or ADH6. PMID 12210903, 12423374.
- acetyl-CoA + ethanol => coenzyme A + ethyl acetate in the cytoplasm. alcohol acetyltransferase (ethanol) (EC 2.3.1.84), encoded by ATF2 or ATF1. PMID 12957907.
- 2-phenylethanol + acetyl-CoA => coenzyme A + phenethyl acetate in the cytoplasm. alcohol acetyltransferase (phenylethanol alcohol) (EC 2.3.1.84), encoded by ATF2 or ATF1. PMID 12957907.
- 2-methylbutanal + H+ + NADH => 2-methylbutanol + NAD in the mitochondrion. aldehyde dehydrogenase (2-methylbutanol, NAD) (EC 1.1.1.1), encoded by ADH4 or ADH3. PMID 12499363.
- 3-methylbutanal + H+ + NADH => isoamylol + NAD in the cytoplasm. aldehyde dehydrogenase (isoamyl alcohol, NAD) (EC 1.1.1.-, 1.1.1.1, 1.1.1.284), encoded by ADH5 or SFA1 or ADH1. PMID 12702265. MetaNetX ID curated (PR #220)
- acetyl-CoA + isoamylol => coenzyme A + isoamyl acetate in the cytoplasm. alcohol acetyltransferase (isoamyl alcohol) (EC 2.3.1.84), encoded by ATF2 or ATF1. PMID 12957907.
- 3-methylbutanal + H+ + NADH => isoamylol + NAD in the mitochondrion. aldehyde dehydrogenase (isoamyl alcohol, NAD) (EC 1.1.1.1), encoded by ADH4 or ADH3. PMID 12499363. MetaNetX ID curated (PR #220)
- 3-methylbutanal + H+ + NADPH => isoamylol + NADP(+) in the cytoplasm. aldehyde dehydrogenase (isoamyl alcohol, NADP) (EC 1.1.1.2), encoded by ADH7 or ADH6. PMID 11742541, 12423374. MetaNetX ID curated (PR #220)
- H+ + isobutyraldehyde + NADH => isobutanol + NAD in the mitochondrion. aldehyde dehydrogenase (isobutyl alcohol, NAD) (EC 1.1.1.1), encoded by ADH4 or ADH3. PMID 12499363.